# Biosynthesis of secondary metabolites - Streptomyces violaceus (part 4 of 4)
KEGG pathway sjn01110
Organism: Streptomyces violaceus (Prokaryotes > Bacteria > Actinomycetota > Streptomyces)
Projected from a reference pathway through KEGG orthologs, so not all of it need apply to this organism.

Further reactions
Aklavinone <=> epsilon-Rhodomycinone. Aklavinone + NADPH + H+ + Oxygen <=> epsilon-Rhodomycinone + NADP+ + H2O (R06683, EC 1.14.13.180). Catalysed by aklavinone 12-hydroxylase: RI060_18375.
epsilon-Rhodomycin T <=> 15-Demethoxy-epsilon-rhodomycin. epsilon-Rhodomycin T + H2O <=> 15-Demethoxy-epsilon-rhodomycin + Methanol (R09337, EC 3.1.1.95). Catalysed by aclacinomycin methylesterase: RI060_18385.
Aclacinomycin T <=> 15-Demethylaclacinomycin T. Aclacinomycin T + H2O <=> 15-Demethylaclacinomycin T + Methanol (R10545, EC 3.1.1.95). Catalysed by aclacinomycin methylesterase: RI060_18385.
1-Deoxypentalenate <=> Pentalenate. 1-Deoxypentalenate + Reduced ferredoxin + Oxygen <=> Pentalenate + Oxidized ferredoxin + H2O (R10158, EC 1.14.15.11). Catalysed by pentalenic acid synthase: RI060_02630.
Indole <=> L-Tryptophan. L-Serine + Indole <=> L-Tryptophan + H2O (R00674, EC 4.2.1.20). Catalysed by tryptophan synthase alpha chain: trpA; tryptophan synthase beta chain: trpB.
L-Arginine <=> Urea + L-Ornithine. L-Arginine + H2O <=> L-Ornithine + Urea (R00551, EC 3.5.3.1). Catalysed by arginase: RI060_03155, RI060_05895, RI060_39700.
L-Arginine <=> L-Citrulline. L-Arginine + H2O <=> L-Citrulline + Ammonia (R00552, EC 3.5.3.6). Catalysed by arginine deiminase: RI060_09845.
L-Arginine <=> Agmatine. L-Arginine <=> Agmatine + CO2 (R00566, EC 4.1.1.19). Catalysed by arginine decarboxylase: RI060_05985; arginine decarboxylase: RI060_41055.
Propanoyl-CoA <=> (S)-Methylmalonyl-CoA. ATP + Propanoyl-CoA + HCO3- <=> ADP + Orthophosphate + (S)-Methylmalonyl-CoA (R01859, EC 6.4.1.3). Catalysed by propionyl-CoA carboxylase alpha subunit: RI060_23885; propionyl-CoA carboxylase beta subunit: RI060_01885, RI060_15050; acetyl-CoA/propionyl-CoA/long-chain acyl-CoA carboxylase, biotin carboxylase, biotin carboxyl carrier protein: RI060_15075; acyl-CoA carboxylase epsilon subunit: RI060_15055.
Prephenate <=> 3-(4-Hydroxyphenyl)pyruvate. Prephenate + NAD+ <=> 3-(4-Hydroxyphenyl)pyruvate + CO2 + NADH + H+ (R01728, EC 1.3.1.12). Catalysed by prephenate dehydrogenase: RI060_33555.
Demethylphosphinothricin <=> N-Acetyldemethylphosphinothricin. Demethylphosphinothricin + Acetyl-CoA <=> N-Acetyldemethylphosphinothricin + CoA (R08871, EC 2.3.1.183). Catalysed by phosphinothricin acetyltransferase: RI060_24680.
N-Acetylphosphinothricin <=> L-Phosphinothricin. Acetyl-CoA + L-Phosphinothricin <=> CoA + N-Acetylphosphinothricin (R08938, EC 2.3.1.183). Catalysed by phosphinothricin acetyltransferase: RI060_24680.
Isocitrate <=> Oxalosuccinate. Isocitrate + NADP+ <=> Oxalosuccinate + NADPH + H+ (R01899, EC 1.1.1.42). Catalysed by isocitrate dehydrogenase: RI060_05115.
Oxalosuccinate <=> 2-Oxoglutarate. Oxalosuccinate <=> 2-Oxoglutarate + CO2 (R00268, EC 1.1.1.42). Catalysed by isocitrate dehydrogenase: RI060_05115.
(S)-Malate <=> Fumarate. (S)-Malate <=> Fumarate + H2O (R01082, EC 4.2.1.2). Catalysed by fumarate hydratase, class I: RI060_14415; fumarate hydratase, class II: RI060_14430.
D-Glucose 1-phosphate <=> alpha-D-Glucose 6-phosphate (R00959, EC 5.4.2.2). Catalysed by phosphoglucomutase: pgm (RI060_41635).
alpha-D-Glucose 6-phosphate <=> beta-D-Glucose 6-phosphate (R02739, EC 5.3.1.9). Catalysed by glucose-6-phosphate isomerase: pgi (RI060_06415), pgi (RI060_32450).
beta-D-Glucose 6-phosphate <=> D-Glucono-1,5-lactone 6-phosphate. beta-D-Glucose 6-phosphate + NADP+ <=> D-Glucono-1,5-lactone 6-phosphate + NADPH + H+ (R02736, EC 1.1.1.363, 1.1.1.49). Catalysed by glucose-6-phosphate 1-dehydrogenase: zwf (RI060_06405), zwf (RI060_32525).
D-Glucono-1,5-lactone 6-phosphate <=> 6-Phospho-D-gluconate. D-Glucono-1,5-lactone 6-phosphate + H2O <=> 6-Phospho-D-gluconate (R02035, EC 3.1.1.31). Catalysed by 6-phosphogluconolactonase: pgl (RI060_32515); 6-phosphogluconolactonase: RI060_02815.
6-Phospho-D-gluconate <=> D-Ribulose 5-phosphate. 6-Phospho-D-gluconate + NADP+ <=> D-Ribulose 5-phosphate + CO2 + NADPH + H+ (R01528, EC 1.1.1.44). Catalysed by 6-phosphogluconate dehydrogenase: gndA (RI060_04355), gnd (RI060_06420), gnd (RI060_21100).
6-Phospho-D-gluconate <=> D-Ribulose 5-phosphate. 6-Phospho-D-gluconate + NAD+ <=> D-Ribulose 5-phosphate + CO2 + NADH + H+ (R10221, EC 1.1.1.343). Catalysed by 6-phosphogluconate dehydrogenase: gndA, gnd.
beta-D-Glucose 6-phosphate <=> D-Glucono-1,5-lactone 6-phosphate. beta-D-Glucose 6-phosphate + NAD+ <=> D-Glucono-1,5-lactone 6-phosphate + NADH + H+ (R10907, EC 1.1.1.363). Catalysed by glucose-6-phosphate 1-dehydrogenase: zwf.
alpha-D-Glucose 6-phosphate <=> beta-D-Fructose 6-phosphate (R02740, EC 5.3.1.9). Catalysed by glucose-6-phosphate isomerase: pgi.
alpha-D-Glucose 6-phosphate <=> D-Fructose 6-phosphate (R13199, EC 5.3.1.9). Catalysed by glucose-6-phosphate isomerase: pgi.
D-Glucose 1-phosphate <=> D-Glucose 6-phosphate (R08639, EC 5.4.2.2). Catalysed by phosphoglucomutase: pgm.
D-Glucose 6-phosphate <=> D-Glucose. ATP + D-Glucose <=> ADP + D-Glucose 6-phosphate (R00299, EC 2.7.1.2). Catalysed by glucokinase: RI060_07815, RI060_23445, RI060_31320, RI060_38205.
D-Glucono-1,5-lactone <=> D-Gluconic acid. D-Glucono-1,5-lactone + H2O <=> D-Gluconic acid (R01519, EC 3.1.1.17). Catalysed by gluconolactonase: RI060_24215.
D-Gluconic acid <=> 6-Phospho-D-gluconate. ATP + D-Gluconic acid <=> ADP + 6-Phospho-D-gluconate (R01737, EC 2.7.1.12). Catalysed by gluconokinase: RI060_34040.
D-Glucose 6-phosphate <=> D-Fructose 6-phosphate (R00771, EC 5.3.1.9). Catalysed by glucose-6-phosphate isomerase: pgi.
D-Glucose 6-phosphate <=> 1D-myo-Inositol 3-phosphate (R07324, EC 5.5.1.4). Catalysed by myo-inositol-1-phosphate synthase: RI060_06830, RI060_21210.
1D-myo-Inositol 3-phosphate <=> myo-Inositol. 1D-myo-Inositol 3-phosphate + H2O <=> myo-Inositol + Orthophosphate (R01187, EC 3.1.3.25). Catalysed by myo-inositol-1(or 4)-monophosphatase: RI060_10335, RI060_40180.
myo-Inositol <=> 2,4,6/3,5-Pentahydroxycyclohexanone. myo-Inositol + NAD+ <=> 2,4,6/3,5-Pentahydroxycyclohexanone + NADH + H+ (R01183, EC 1.1.1.18). Catalysed by myo-inositol 2-dehydrogenase / D-chiro-inositol 1-dehydrogenase: RI060_01980, RI060_05300, RI060_05315, RI060_07825, RI060_42060.
Starch <=> D-Glucose 1-phosphate. Starch + Orthophosphate <=> Amylose + D-Glucose 1-phosphate (R02111, EC 2.4.1.1). Catalysed by glycogen phosphorylase: RI060_12400; 4-alpha-glucanotransferase: malQ (RI060_27580).
Starch <=> Maltose + Dextrin. Starch <=> Dextrin + Maltose (R02112, EC 3.2.1.1). Catalysed by alpha-amylase: RI060_30625; maltose alpha-D-glucosyltransferase / alpha-amylase: treS (RI060_12415), treS (RI060_41170).
Maltodextrin <=> Maltose. Maltodextrin + H2O <=> Maltose (R11262, EC 3.2.1.1). Catalysed by alpha-amylase: RI060_30625; maltose alpha-D-glucosyltransferase / alpha-amylase: treS.
alpha,alpha-Trehalose <=> D-Glucose. alpha,alpha-Trehalose + Orthophosphate <=> D-Glucose + beta-D-Glucose 1-phosphate (R02727, EC 2.4.1.64). Catalysed by alpha,alpha-trehalose phosphorylase: RI060_02050.
O-Succinyl-L-homoserine <=> Succinate + L-Cystathionine. O-Succinyl-L-homoserine + L-Cysteine <=> L-Cystathionine + Succinate (R03260, EC 2.5.1.48). Catalysed by cystathionine gamma-synthase: RI060_14950.
Succinate <=> Succinyl-CoA. ATP + Succinate + CoA <=> ADP + Orthophosphate + Succinyl-CoA (R00405, EC 6.2.1.5). Catalysed by succinyl-CoA synthetase alpha subunit: sucD (RI060_06765), sucD (RI060_15675); succinyl-CoA synthetase beta subunit: sucC (RI060_06770), sucC (RI060_15680).
Succinate <=> Fumarate. Quinone + Succinate <=> Hydroquinone + Fumarate (R02164, EC 1.3.5.1). Catalysed by succinate dehydrogenase flavoprotein subunit: RI060_04105, RI060_14235, sdhA (RI060_15405); succinate dehydrogenase iron-sulfur subunit: RI060_04100, RI060_14240, RI060_15410; succinate dehydrogenase cytochrome b subunit: RI060_04110, sdhC (RI060_15395); succinate dehydrogenase membrane anchor subunit: RI060_15400.
L-Threonine <=> Glycine. L-Threonine <=> Glycine + Acetaldehyde (R00751, EC 4.1.2.48). Catalysed by threonine aldolase: RI060_04875, RI060_38135, RI060_41805.
L-Threonine <=> 2-Oxobutanoate. L-Threonine <=> 2-Oxobutanoate + Ammonia (R00996, EC 4.3.1.19). Catalysed by threonine dehydratase: RI060_00970, ilvA, RI060_40930.
dTDP-3-amino-2,3,6-trideoxy-C-methyl-D-erythro-hexopyranos-4-ulose <=> dTDP-L-4-oxovancosamine (R06628, EC 5.1.3.-). Catalysed by 5-epimerase: rfbC, RI060_18305.
dTDP-3-amino-2,3,6-trideoxy-4-keto-D-glucose <=> dTDP-3-amino-4-oxo-2,3,6-trideoxy-L-allose (R11138). Catalysed by 5-epimerase: rfbC, RI060_18305.
dTDP-4-oxo-2-deoxy-alpha-D-pentos-2-ene <=> dTDP-4-oxo-2-deoxy-beta-L-xylose. dTDP-4-oxo-2-deoxy-alpha-D-pentos-2-ene + NADPH + H+ <=> dTDP-4-oxo-2-deoxy-beta-L-xylose + NADP+ (R11474, EC 1.1.1.-). Catalysed by NDP-hexose C3-ketoreductase / dTDP-4-oxo-2-deoxy-alpha-D-pentos-2-ene 2,3-reductase: RI060_04585.
Penicillin <=> 6-Aminopenicillanate. Penicillin + H2O <=> Carboxylate + 6-Aminopenicillanate (R02170, EC 3.5.1.11). Catalysed by penicillin G amidase: RI060_22135, RI060_24790.
Penicillin <=> Penicilloic acid. Penicillin + H2O <=> Penicilloic acid (R06363, EC 3.5.2.6). Catalysed by beta-lactamase class A: RI060_00530, bla (RI060_20180), bla (RI060_36445).
Fe-coproporphyrin III <=> Coproporphyrin III. Fe-coproporphyrin III + 2 H+ <=> Coproporphyrin III + Fe2+ (R11329, EC 4.99.1.9). Catalysed by protoporphyrin/coproporphyrin ferrochelatase: RI060_10340.
Aminofructose 6-phosphate <=> Iminoerythrose 4-phosphate. Aminofructose 6-phosphate + D-Ribose 5-phosphate <=> Iminoerythrose 4-phosphate + Sedoheptulose 7-phosphate (R06590, EC 2.2.1.1). Catalysed by transketolase: tkt, RI060_07210.
Cadaverine <=> 5-Aminopentanal. Cadaverine + H2O + Oxygen <=> 5-Aminopentanal + Ammonia + Hydrogen peroxide (R06740, EC 1.4.3.21). Catalysed by primary-amine oxidase: RI060_08900.
AMP <=> ADP. ATP + AMP <=> 2 ADP (R00127, EC 2.7.4.3). Catalysed by adenylate kinase: RI060_16205.
IMP <=> 1-(5'-Phosphoribosyl)-5-formamido-4-imidazolecarboxamide. IMP + H2O <=> 1-(5'-Phosphoribosyl)-5-formamido-4-imidazolecarboxamide (R01127, EC 3.5.4.10). Catalysed by phosphoribosylaminoimidazolecarboxamide formyltransferase / IMP cyclohydrolase: purH (RI060_15650).
IMP <=> Xanthosine 5'-phosphate. IMP + NAD+ + H2O <=> Xanthosine 5'-phosphate + NADH + H+ (R01130, EC 1.1.1.205). Catalysed by IMP dehydrogenase: RI060_15875, guaB (RI060_15880).
Xanthosine 5'-phosphate <=> Xanthine. Xanthosine 5'-phosphate + Diphosphate <=> Xanthine + 5-Phospho-alpha-D-ribose 1-diphosphate (R02142, EC 2.4.2.8). Catalysed by hypoxanthine phosphoribosyltransferase: hpt (RI060_18165).
Xanthosine 5'-phosphate <=> Xanthosine. Xanthosine 5'-phosphate + H2O <=> Xanthosine + Orthophosphate (R02719, EC 3.1.3.5). Catalysed by 5'-nucleotidase: RI060_22815; 5'-nucleotidase: RI060_26620.
Xanthosine <=> Xanthine. Xanthosine + Orthophosphate <=> Xanthine + alpha-D-Ribose 1-phosphate (R02297, EC 2.4.2.1). Catalysed by purine-nucleoside phosphorylase: RI060_15095.
Sulfate <=> Adenylyl sulfate. ATP + Sulfate <=> Diphosphate + Adenylyl sulfate (R00529, EC 2.7.7.4). Catalysed by sulfate adenylyltransferase subunit 1: RI060_05615, RI060_08750; sulfate adenylyltransferase subunit 2: cysD (RI060_05620), cysD (RI060_08745).
L-Asparagine <=> L-Aspartate. ATP + L-Aspartate + L-Glutamine + H2O <=> AMP + Diphosphate + L-Asparagine + L-Glutamate (R00578, EC 6.3.5.4). Catalysed by asparagine synthase (glutamine-hydrolysing): RI060_04970, asnB (RI060_36135), asnB (RI060_36375).
Ethanol <=> Acetaldehyde. Ethanol + NADP+ <=> Acetaldehyde + NADPH + H+ (R00746, EC 1.1.1.2). Catalysed by alcohol dehydrogenase (NADP+): RI060_06585, RI060_14990.
Ethanol <=> Acetaldehyde. Ethanol + NAD+ <=> Acetaldehyde + NADH + H+ (R00754, EC 1.1.1.1). Catalysed by S-(hydroxymethyl)glutathione dehydrogenase / alcohol dehydrogenase: RI060_30145, RI060_33880; alcohol dehydrogenase, propanol-preferring: RI060_39975.
5-Phosphoribosylamine <=> 5-Phospho-alpha-D-ribose 1-diphosphate. 5-Phosphoribosylamine + Diphosphate + L-Glutamate <=> L-Glutamine + 5-Phospho-alpha-D-ribose 1-diphosphate + H2O (R01072, EC 2.4.2.14). Catalysed by amidophosphoribosyltransferase: purF (RI060_22385).
L-Leucine <=> 4-Methyl-2-oxopentanoate. L-Leucine + 2-Oxoglutarate <=> 4-Methyl-2-oxopentanoate + L-Glutamate (R01090, EC 2.6.1.42). Catalysed by branched-chain amino acid aminotransferase: RI060_11905, RI060_34775.
Butanoyl-CoA <=> Crotonoyl-CoA. Butanoyl-CoA + FAD <=> FADH2 + Crotonoyl-CoA (R01175, EC 1.3.8.7). Catalysed by acyl-CoA dehydrogenase: RI060_03520, RI060_09805, RI060_33970, RI060_40100.
alpha-D-Glucose <=> beta-D-Glucose (R01602, EC 5.1.3.3). Catalysed by aldose 1-epimerase: RI060_19165, RI060_29585, RI060_29665.
beta-D-Glucose <=> beta-D-Glucose 6-phosphate. ATP + beta-D-Glucose <=> ADP + beta-D-Glucose 6-phosphate (R01600, EC 2.7.1.2). Catalysed by glucokinase: RI060_07815, RI060_23445, RI060_31320, RI060_38205.
beta-D-Glucose <=> beta-D-Glucose 6-phosphate. Polyphosphate + beta-D-Glucose <=> Polyphosphate + beta-D-Glucose 6-phosphate (R02187, EC 2.7.1.63). Catalysed by polyphosphate glucokinase: RI060_14370.
Apo-[acyl-carrier protein] <=> Acyl-carrier protein. CoA + Apo-[acyl-carrier protein] <=> Adenosine 3',5'-bisphosphate + Acyl-carrier protein (R01625, EC 2.7.8.7). Catalysed by holo-[acyl-carrier protein] synthase: RI060_16070.
alpha-D-Glucose <=> alpha-D-Glucose 6-phosphate. ATP + alpha-D-Glucose <=> ADP + alpha-D-Glucose 6-phosphate (R01786, EC 2.7.1.2). Catalysed by glucokinase: RI060_07815, RI060_23445, RI060_31320, RI060_38205.
(S)-3-Hydroxybutanoyl-CoA <=> Acetoacetyl-CoA. (S)-3-Hydroxybutanoyl-CoA + NAD+ <=> Acetoacetyl-CoA + NADH + H+ (R01975, EC 1.1.1.35). Catalysed by 3-hydroxyacyl-CoA dehydrogenase / enoyl-CoA hydratase / 3-hydroxybutyryl-CoA epimerase: RI060_05910.
alpha-D-Glucose <=> alpha-D-Glucose 6-phosphate. Polyphosphate + alpha-D-Glucose <=> Polyphosphate + alpha-D-Glucose 6-phosphate (R02189, EC 2.7.1.63). Catalysed by polyphosphate glucokinase: RI060_14370.
N-Acetylornithine <=> N-Acetyl-L-glutamate 5-semialdehyde. N-Acetylornithine + 2-Oxoglutarate <=> N-Acetyl-L-glutamate 5-semialdehyde + L-Glutamate (R02283, EC 2.6.1.11). Catalysed by acetylornithine/N-succinyldiaminopimelate aminotransferase: RI060_34580.
Bilirubin beta-diglucuronide <=> D-Urobilinogen. Bilirubin beta-diglucuronide + 2 H2O + 3 Reduced acceptor <=> D-Urobilinogen + 2 D-Glucuronate + 3 Acceptor (R04979, EC 3.2.1.31). Catalysed by beta-glucuronidase: RI060_39270.
Prunasin <=> Mandelonitrile. Prunasin + H2O <=> Mandelonitrile + D-Glucose (R02558, EC 3.2.1.21). Catalysed by beta-glucosidase: RI060_04380, RI060_09170, RI060_11140, RI060_29660, RI060_35985; beta-glucosidase: RI060_26850, RI060_28490, RI060_41975.
Long-chain alcohol <=> Wax ester. Long-chain acyl-CoA + Long-chain alcohol <=> CoA + Wax ester (R13459, EC 2.3.1.75). Catalysed by wax synthase / diacylglycerol O-acyltransferase: RI060_04320.
Prunasin <=> Amygdalin. Prunasin + D-Glucose <=> Amygdalin + H2O (R02985, EC 3.2.1.21). Catalysed by beta-glucosidase: RI060_04380, RI060_09170, RI060_11140, RI060_29660, RI060_35985; beta-glucosidase: RI060_26850, RI060_28490, RI060_41975.
(S)-3-Hydroxybutanoyl-CoA <=> Crotonoyl-CoA. (S)-3-Hydroxybutanoyl-CoA <=> Crotonoyl-CoA + H2O (R03026, EC 4.2.1.17). Catalysed by enoyl-CoA hydratase: RI060_12320; 3-hydroxyacyl-CoA dehydrogenase / enoyl-CoA hydratase / 3-hydroxybutyryl-CoA epimerase: RI060_05910.
(S)-2-Methylbutanoyl-CoA <=> 2-Methylbut-2-enoyl-CoA. (S)-2-Methylbutanoyl-CoA + Acceptor <=> 2-Methylbut-2-enoyl-CoA + Reduced acceptor (R03172, EC 1.3.8.5, 1.3.8.7). Catalysed by acyl-CoA dehydrogenase: RI060_03520, RI060_09805, RI060_33970, RI060_40100; short-chain 2-methylacyl-CoA dehydrogenase: RI060_26965.
Links (S)-2-Methylbutanoyl-CoA and CoA. (S)-2-Methylbutanoyl-CoA + Enzyme N6-(dihydrolipoyl)lysine <=> CoA + [Dihydrolipoyllysine-residue (2-methylpropanoyl)transferase] S-(2-methylbutanoyl)dihydrolipoyllysine (R03174, EC 2.3.1.168). Catalysed by 2-oxoisovalerate dehydrogenase E2 component (dihydrolipoyl transacylase): RI060_20590, RI060_20660.
5-Phosphoribosylamine <=> 5'-Phosphoribosylglycinamide. ATP + 5-Phosphoribosylamine + Glycine <=> ADP + Orthophosphate + 5'-Phosphoribosylglycinamide (R04144, EC 6.3.4.13). Catalysed by phosphoribosylamine---glycine ligase: purD (RI060_22285).
5'-Phosphoribosylglycinamide <=> 5'-Phosphoribosyl-N-formylglycinamide. 10-Formyltetrahydrofolate + 5'-Phosphoribosylglycinamide <=> Tetrahydrofolate + 5'-Phosphoribosyl-N-formylglycinamide (R04325, EC 2.1.2.2). Catalysed by phosphoribosylglycinamide formyltransferase 1: purN (RI060_15655).
5'-Phosphoribosyl-N-formylglycinamide <=> 2-(Formamido)-N1-(5'-phosphoribosyl)acetamidine. ATP + 5'-Phosphoribosyl-N-formylglycinamide + L-Glutamine + H2O <=> ADP + Orthophosphate + 2-(Formamido)-N1-(5'-phosphoribosyl)acetamidine + L-Glutamate (R04463, EC 6.3.5.3). Catalysed by phosphoribosylformylglycinamidine synthase subunit PurS: purS (RI060_22345); phosphoribosylformylglycinamidine synthase subunit PurQ / glutaminase: purQ; phosphoribosylformylglycinamidine synthase subunit PurL: purL (RI060_22355).
2-(Formamido)-N1-(5'-phosphoribosyl)acetamidine <=> Aminoimidazole ribotide. ATP + 2-(Formamido)-N1-(5'-phosphoribosyl)acetamidine <=> ADP + Orthophosphate + Aminoimidazole ribotide (R04208, EC 6.3.3.1). Catalysed by phosphoribosylformylglycinamidine cyclo-ligase: purM (RI060_22390).
Aminoimidazole ribotide <=> 5-Carboxyamino-1-(5-phospho-D-ribosyl)imidazole. ATP + Aminoimidazole ribotide + HCO3- <=> ADP + Orthophosphate + 5-Carboxyamino-1-(5-phospho-D-ribosyl)imidazole (R07404, EC 6.3.4.18). Catalysed by 5-(carboxyamino)imidazole ribonucleotide synthase: RI060_25455.
5-Carboxyamino-1-(5-phospho-D-ribosyl)imidazole <=> 1-(5-Phospho-D-ribosyl)-5-amino-4-imidazolecarboxylate (R07405, EC 5.4.99.18). Catalysed by 5-(carboxyamino)imidazole ribonucleotide mutase: purE (RI060_25460).
1-(5-Phospho-D-ribosyl)-5-amino-4-imidazolecarboxylate <=> 1-(5'-Phosphoribosyl)-5-amino-4-(N-succinocarboxamide)-imidazole. ATP + 1-(5-Phospho-D-ribosyl)-5-amino-4-imidazolecarboxylate + L-Aspartate <=> ADP + Orthophosphate + 1-(5'-Phosphoribosyl)-5-amino-4-(N-succinocarboxamide)-imidazole (R04591, EC 6.3.2.6). Catalysed by phosphoribosylaminoimidazole-succinocarboxamide synthase: RI060_22300.
1-(5'-Phosphoribosyl)-5-amino-4-(N-succinocarboxamide)-imidazole <=> 1-(5'-Phosphoribosyl)-5-amino-4-imidazolecarboxamide. 1-(5'-Phosphoribosyl)-5-amino-4-(N-succinocarboxamide)-imidazole <=> Fumarate + 1-(5'-Phosphoribosyl)-5-amino-4-imidazolecarboxamide (R04559, EC 4.3.2.2). Catalysed by adenylosuccinate lyase: purB (RI060_36245).
1-(5'-Phosphoribosyl)-5-amino-4-imidazolecarboxamide <=> 1-(5'-Phosphoribosyl)-5-formamido-4-imidazolecarboxamide. 10-Formyltetrahydrofolate + 1-(5'-Phosphoribosyl)-5-amino-4-imidazolecarboxamide <=> Tetrahydrofolate + 1-(5'-Phosphoribosyl)-5-formamido-4-imidazolecarboxamide (R04560, EC 2.1.2.3). Catalysed by phosphoribosylaminoimidazolecarboxamide formyltransferase / IMP cyclohydrolase: purH.
(2S,3S)-3-Hydroxy-2-methylbutanoyl-CoA <=> 2-Methylacetoacetyl-CoA. (2S,3S)-3-Hydroxy-2-methylbutanoyl-CoA + NAD+ <=> 2-Methylacetoacetyl-CoA + NADH + H+ (R04203, EC 1.1.1.35). Catalysed by 3-hydroxyacyl-CoA dehydrogenase / enoyl-CoA hydratase / 3-hydroxybutyryl-CoA epimerase: RI060_05910.
(2S,3S)-3-Hydroxy-2-methylbutanoyl-CoA <=> 2-Methylbut-2-enoyl-CoA. (2S,3S)-3-Hydroxy-2-methylbutanoyl-CoA <=> 2-Methylbut-2-enoyl-CoA + H2O (R04204, EC 4.2.1.17). Catalysed by enoyl-CoA hydratase: RI060_12320; 3-hydroxyacyl-CoA dehydrogenase / enoyl-CoA hydratase / 3-hydroxybutyryl-CoA epimerase: RI060_05910.
2-Octaprenyl-6-methoxy-1,4-benzoquinone <=> 2-Octaprenyl-3-methyl-6-methoxy-1,4-benzoquinone. 2-Octaprenyl-6-methoxy-1,4-benzoquinone + S-Adenosyl-L-methionine <=> 2-Octaprenyl-3-methyl-6-methoxy-1,4-benzoquinone + S-Adenosyl-L-homocysteine (R04990). Catalysed by demethylmenaquinone methyltransferase / 2-methoxy-6-polyprenyl-1,4-benzoquinol methylase: RI060_16900.
2-Octaprenyl-3-methyl-5-hydroxy-6-methoxy-1,4-benzoquinone <=> Ubiquinone-8. 2-Octaprenyl-3-methyl-5-hydroxy-6-methoxy-1,4-benzoquinone + S-Adenosyl-L-methionine <=> Ubiquinone-8 + S-Adenosyl-L-homocysteine (R05614, EC 2.1.1.64). Catalysed by 2-polyprenyl-6-hydroxyphenyl methylase / 3-demethylubiquinone-9 3-methyltransferase: RI060_01135.
Diplopterol <=> Squalene. Squalene + H2O <=> Diplopterol (R07323, EC 4.2.1.129). Catalysed by squalene-hopene/tetraprenyl-beta-curcumene cyclase: shc (RI060_05745).
Butanoyl-CoA <=> Crotonoyl-CoA. Butanoyl-CoA + NADP+ <=> Crotonoyl-CoA + NADPH + H+ (R09738, EC 1.3.1.86). Catalysed by crotonyl-CoA reductase: ccrA (RI060_07355).
dTDP-6-deoxy-beta-L-talose <=> dTDP-L-rhamnose (R10279, EC 5.1.3.25). Catalysed by dTDP-L-rhamnose 4-epimerase: RI060_37350.
Very-long-chain acyl-CoA <=> Very-long-chain alpha-carboxyacyl-CoA. ATP + Very-long-chain acyl-CoA + HCO3- <=> ADP + Orthophosphate + Very-long-chain alpha-carboxyacyl-CoA (R13256, EC 6.4.1.-). Catalysed by acetyl-CoA/propionyl-CoA/long-chain acyl-CoA carboxylase, biotin carboxylase, biotin carboxyl carrier protein: RI060_15075; propionyl-CoA/long-chain acyl-CoA carboxylase carboxyl transferase subunit: RI060_15050; acyl-CoA carboxylase epsilon subunit: RI060_15055.
dTDP-4-amino-2,4-dideoxy-beta-L-xylose <=> dTDP-4-methylamino-2,4-dideoxy-beta-L-xylose. S-Adenosyl-L-methionine + dTDP-4-amino-2,4-dideoxy-beta-L-xylose <=> S-Adenosyl-L-homocysteine + dTDP-4-methylamino-2,4-dideoxy-beta-L-xylose (R11476, EC 2.1.1.-). Catalysed by dTDP-4-amino-2,4-dideoxy-beta-L-xylose N-methyltransferase: RI060_18325.
Bilirubin <=> Biliverdin. Bilirubin + Oxidised coenzyme F420-(gamma-Glu)n <=> Biliverdin + Reduced coenzyme F420-(gamma-Glu)n (R12481, EC 1.3.98.-). Catalysed by F420H(2)-dependent biliverdin reductase: RI060_19255.
Links Very-long-chain acyl-[acyl-carrier protein] and Very-long-chain trans-2-enoyl-[acyl-carrier protein]. Very-long-chain acyl-[acyl-carrier protein] + NAD+ <=> Very-long-chain trans-2-enoyl-[acyl-carrier protein] + NADH + H+ (R13265, EC 1.3.1.118). Catalysed by meromycolic acid enoyl-[acyl-carrier protein] reductase: fabI.
Trehalose monomycolate <=> Trehalose dimycolate + alpha,alpha-Trehalose. 2 Trehalose monomycolate <=> alpha,alpha-Trehalose + Trehalose dimycolate (R13277, EC 2.3.1.122). Catalysed by diacylglycerol O-acyltransferase / trehalose O-mycolyltransferase / mycolyltransferase Ag85: RI060_01900.
UDP-glucose <=> D-Glucose 1-phosphate. UTP + D-Glucose 1-phosphate <=> Diphosphate + UDP-glucose (R00289, EC 2.7.7.9). Catalysed by UTP--glucose-1-phosphate uridylyltransferase: galU (RI060_24800).
D-Fructose <=> D-Fructose 6-phosphate. ATP + D-Fructose <=> ADP + D-Fructose 6-phosphate (R00760, EC 2.7.1.4). Catalysed by fructokinase: RI060_19690, RI060_32375.
Sucrose <=> D-Fructose. Sucrose + H2O <=> D-Fructose + D-Glucose (R00801, EC 3.2.1.20, 3.2.1.26). Catalysed by alpha-glucosidase: RI060_20245, RI060_30620, RI060_32480, RI060_35580; beta-fructofuranosidase: RI060_04375, RI060_23810, RI060_41295.
UDP-glucose <=> alpha,alpha'-Trehalose 6-phosphate. UDP-glucose + alpha-D-Glucose 6-phosphate <=> UDP + alpha,alpha'-Trehalose 6-phosphate (R02737, EC 2.4.1.15). Catalysed by trehalose 6-phosphate synthase: RI060_23465.
alpha,alpha'-Trehalose 6-phosphate <=> alpha,alpha-Trehalose. alpha,alpha'-Trehalose 6-phosphate + H2O <=> alpha,alpha-Trehalose + Orthophosphate (R02778, EC 3.1.3.12). Catalysed by trehalose 6-phosphate phosphatase: otsB (RI060_23460).
(S)-3-Methyl-2-oxopentanoic acid + Enzyme N6-(lipoyl)lysine <=> [Dihydrolipoyllysine-residue (2-methylpropanoyl)transferase] S-(2-methylbutanoyl)dihydrolipoyllysine + CO2 (R04225, EC 1.2.4.4). Catalysed by 2-oxoisovalerate dehydrogenase E1 component subunit alpha: RI060_04725, pdhA (RI060_20600), pdhA (RI060_20670); 2-oxoisovalerate dehydrogenase E1 component subunit beta: RI060_04730, RI060_20595, RI060_20665.
Prephytoene diphosphate <=> all-trans-Phytoene + Diphosphate (R07270, EC 2.5.1.32). Catalysed by 15-cis-phytoene synthase: RI060_00300, hpnD.
Enzyme N6-(dihydrolipoyl)lysine + NAD+ <=> Enzyme N6-(lipoyl)lysine + NADH + H+ (R07618, EC 1.8.1.4). Catalysed by dihydrolipoyl dehydrogenase: lpdA.
Long-chain acyl-[acyl-carrier protein] + NAD+ <=> Long-chain trans-2-enoyl-[acyl-carrier protein] + NADH + H+ (R13261, EC 1.3.1.118). Catalysed by meromycolic acid enoyl-[acyl-carrier protein] reductase: fabI.

Other genes on the map
ppdK (RI060_28750): pyruvate, phosphate dikinase [K01006; EC 2.7.9.1]
RI060_40085: putative PEP-binding protein [K01006; EC 2.7.9.1]
RI060_04625: lysine N(6)-hydroxylase/L-ornithine N(5)-oxygenase family protein [K10531; EC 1.14.13.195, 1.14.13.196]
RI060_05050: lysine N(6)-hydroxylase/L-ornithine N(5)-oxygenase family protein [K10531; EC 1.14.13.195, 1.14.13.196]
RI060_05580: SidA/IucD/PvdA family monooxygenase [K10531; EC 1.14.13.195, 1.14.13.196]

Modules complete in this genome
Valine/isoleucine biosynthesis, pyruvate => valine / 2-oxobutanoate => isoleucine (M00019)
C10-C20 isoprenoid biosynthesis, bacteria (M00364)
C10-C20 isoprenoid biosynthesis, archaea (M00365)
Histidine biosynthesis, PRPP => histidine (M00026)
Pantothenate biosynthesis, valine/L-aspartate => pantothenate (M00119)
Threonine biosynthesis, aspartate => homoserine => threonine (M00018)
C5 isoprenoid biosynthesis, non-mevalonate pathway (M00096)
Nogalavinone/aklavinone biosynthesis, deoxynogalonate/deoxyaklanonate => nogalavinone/aklavinone (M00781)
Leucine biosynthesis, 2-oxoisovalerate => 2-oxoisocaproate (M00432)
Siroheme biosynthesis, glutamyl-tRNA => siroheme (M00846)
dTDP-L-Rha biosynthesis, Glc-1P => dTDP-L-Rha (M00793)
Ornithine-ammonia cycle (M00978)

Related pathways
Glycolysis / Gluconeogenesis; Citrate cycle (TCA cycle); Pentose phosphate pathway; Ascorbate and aldarate metabolism; Ubiquinone and other terpenoid-quinone biosynthesis; Arginine biosynthesis; Purine metabolism; Alanine, aspartate and glutamate metabolism; Tetracycline biosynthesis; Glycine, serine and threonine metabolism; Monobactam biosynthesis; Cysteine and methionine metabolism; Valine, leucine and isoleucine degradation; Valine, leucine and isoleucine biosynthesis; Lysine biosynthesis; Penicillin and cephalosporin biosynthesis; Carbapenem biosynthesis; Histidine metabolism; Tryptophan metabolism; Phenylalanine, tyrosine and tryptophan biosynthesis; Novobiocin biosynthesis; Phenazine biosynthesis; Phosphonate and phosphinate metabolism; Cyanoamino acid metabolism; Starch and sucrose metabolism; Streptomycin biosynthesis; Polyketide sugar unit biosynthesis; Acarbose and validamycin biosynthesis; Glycerophospholipid metabolism; alpha-Linolenic acid metabolism; Glyoxylate and dicarboxylate metabolism; Butanoate metabolism; Riboflavin metabolism; Pantothenate and CoA biosynthesis; Porphyrin metabolism; Terpenoid backbone biosynthesis; Carotenoid biosynthesis; Sesquiterpenoid and triterpenoid biosynthesis; Biosynthesis of various other secondary metabolites; Biosynthesis of various antibiotics; Biosynthesis of various plant secondary metabolites; Biosynthesis of ansamycins; Type I polyketide structures; Biosynthesis of vancomycin group antibiotics; Biosynthesis of type II polyketide backbone; Biosynthesis of type II polyketide products; Biosynthesis of enediyne antibiotics
